Inorganic Ion Transport and Metabolism in an organism or community that the file does not name
Subsystem of SRR9275038.asm1 (Gibbons-Lab/2021_microbiome_course_data), a genome-scale metabolic model of an organism or community that the file does not name. It holds 47 reactions and 44 genes.
The model file names no subsystems; reactions are grouped by the subsystem or pathway that their identifiers have in BiGG, VMH, KEGG or MetaCyc, so a group may be only a fragment of its pathway.

1. Calcium / sodium antiporter (1:1) (CAt6pp)
   Calcium [cytosol] + Sodium [periplasm] <=> Calcium [periplasm] + Sodium [cytosol]
   Rhea 29255, 29256; MetaNetX MNXR96460

2. Copper (Cu+2) ABC transporter (periplasm) (CU2abcpp), EC 3.6.3.4
   ATP [cytosol] + Copper [cytosol] + H2O [cytosol] => ADP [cytosol] + Copper [periplasm] + H+ [cytosol] + Phosphate [cytosol]
   Genes: k141_31_12 or k141_51_63
   Rhea 10376, 10377; MetaNetX MNXR96950

3. Iron (II) transport via ABC system (periplasm) (FE2abcpp)
   ATP [cytosol] + Fe2+ [periplasm] + H2O [cytosol] => ADP [cytosol] + Fe2+ [cytosol] + H+ [cytosol] + Phosphate [cytosol]
   Genes: k141_34_88 or (k141_35_155 and k141_35_156)
   MetaNetX MNXR99504

4. Iron (II) transport in via proton symport (periplasm) (FE2t2pp)
   Fe2+ [periplasm] + H+ [periplasm] => Fe2+ [cytosol] + H+ [cytosol]
   Genes: k141_46_98
   Rhea 29579, 29580; MetaNetX MNXR99501

5. Iron transport from ferric-dicitrate via ABC system (periplasm) (FE3DCITabcpp)
   ATP [cytosol] + Fe(III)dicitrate [periplasm] + H2O [cytosol] => ADP [cytosol] + 2 Citrate [cytosol] + Iron (Fe3+) [cytosol] + H+ [cytosol] + Phosphate [cytosol]
   Genes: k141_17_31 or k141_57_179
   MetaNetX MNXR99508

6. Fe-enterobactin transport via ABC system (periplasm) (FEENTERabcpp), EC 3.6.3.34
   ATP [cytosol] + Fe-enterobactin [periplasm] + H2O [cytosol] => ADP [cytosol] + Fe-enterobactin [cytosol] + H+ [cytosol] + Phosphate [cytosol]
   MetaNetX MNXR99546

7. Fe-enterobactin reduction (Fe(III)-unloading) (FEENTERR1)
   Flavin adenine dinucleotide reduced + 2 Fe-enterobactin => 2 Enterochelin + Flavin adenine dinucleotide oxidized + 2 Fe2+ + 2 H+  (cytosol)
   MetaNetX MNXR99543

8. Enterochelin transport (secretion periplasm) (FEENTERtex)
   Enterochelin [periplasm] + H+ [periplasm] => Enterochelin [extracellular space] + H+ [cytosol]
   MetaNetX MNXR99548

9. Ferroxidase (FEROpp), EC 1.16.3.1
   4 Fe2+ + 4 H+ + O2 => 4 Iron (Fe3+) + 2 H2O  (periplasm)
   Rhea 11148, 11149; KEGG R00078; MetaNetX MNXR99561

10. Iron (III) transport via ABC system (periplasm to cytoplasm) (FE3abcpp), EC 3.6.3.30
   ATP [cytosol] + Iron (Fe3+) [periplasm] + H2O [cytosol] => ADP [cytosol] + Iron (Fe3+) [cytosol] + H+ [cytosol] + Phosphate [cytosol]
   Genes: k141_43_90 or (k141_43_90 and k141_61_149)
   Rhea 12332, 12333; MetaNetX MNXR99525

11. Hydrogen sulfide oxidation (H2SO)
   Hydrogen sulfide + 2 O2 => 2 H+ + Sulfate  (cytosol)
   Genes: none (spontaneous)
   MetaNetX MNXR100493

12. Mercury (Hg+2) ABC transporter (periplasm) (HG2abcpp)
   ATP [cytosol] + H2O [cytosol] + Mercury charged 2 [cytosol] => ADP [cytosol] + H+ [cytosol] + Mercury charged 2 [periplasm] + Phosphate [cytosol]
   Genes: k141_31_12 or k141_51_63
   MetaNetX MNXR100623

13. Magnesium (Mg+2) ABC transporter (ubtake, periplasm) (MG2uabcpp), EC 3.6.3.2
   ATP [cytosol] + H2O [cytosol] + Magnesium [periplasm] => ADP [cytosol] + H+ [cytosol] + Magnesium [cytosol] + Phosphate [cytosol]
   Genes: k141_43_160 or k141_45_15
   Rhea 10260, 10261; MetaNetX MNXR101505

14. Sodium proton antiporter (H:NA is 2) (periplasm) (NAt3_2pp)
   2 H+ [periplasm] + Sodium [cytosol] => 2 H+ [cytosol] + Sodium [periplasm]
   Genes: k141_34_62
   Rhea 29251, 29252; MetaNetX MNXR101915

15. Sodium transport out via proton antiport (cytoplasm to periplasm) (NAt3pp)
   H+ [periplasm] + Sodium [cytosol] => H+ [cytosol] + Sodium [periplasm]
   Genes: k141_51_150
   Rhea 29419, 29420; MetaNetX MNXR101803

16. Ammonia reversible transport (periplasm) (NH4tpp)
   Ammonium [periplasm] <=> Ammonium [cytosol]
   Genes: k141_51_151 (can also be spontaneous)
   Rhea 28747, 28748; MetaNetX MNXR101950

17. O2 transport via diffusion (periplasm) (O2tpp)
   O2 [periplasm] <=> O2 [cytosol]
   Genes: none (spontaneous)
   MetaNetX MNXR102090

18. Phosphate transport via ABC system (uptake, periplasm) (PIuabcpp), EC 3.6.3.27
   ATP [cytosol] + H2O [cytosol] + Phosphate [periplasm] => ADP [cytosol] + H+ [cytosol] + 2 Phosphate [cytosol]
   Genes: (k141_61_24 and k141_61_26) or (k141_61_24 and k141_61_25 and k141_61_26) or (k141_61_23 and k141_61_24 and k141_61_25 and k141_61_26)
   Rhea 24440, 24441; MetaNetX MNXR102870

19. Salmochelin S4 Fe III transport via ABC system periplasm (SALCHS4FEabcpp)
   ATP [cytosol] + H2O [cytosol] + Salmochelin-S4-Fe-III [periplasm] => ADP [cytosol] + H+ [cytosol] + Phosphate [cytosol] + Salmochelin-S4-Fe-III [cytosol]
   MetaNetX MNXR104256

20. Salmochelin S4 Fe III reduction Fe III unloading (SALCHS4FER1)
   Flavin adenine dinucleotide reduced + 2 Salmochelin-S4-Fe-III => Flavin adenine dinucleotide oxidized + 2 Fe2+ + 4 H+ + 2 Salmochelin-S4  (cytosol)
   MetaNetX MNXR104253

21. Salmochelin S4 transport secretion periplasm (SALCHS4tex)
   H+ [periplasm] + Salmochelin-S4 [periplasm] => H+ [cytosol] + Salmochelin-S4 [extracellular space]
   MetaNetX MNXR104261

22. Selenite transport via diffusion, cytosol (SELTt)
   Selenite [extracellular space] <=> Selenite [cytosol]
   Rhea 34891, 34892; MetaNetX MNXR104325

23. Selenatenate transport via ABC system (periplasm) (SELabcpp)
   ATP [cytosol] + H2O [cytosol] + Selenate [periplasm] => ADP [cytosol] + H+ [cytosol] + Phosphate [cytosol] + Selenate [cytosol]
   Genes: k141_61_149 or (k141_43_90 and k141_51_100) or (k141_51_100 and k141_61_211) or (k141_41_50 and k141_43_90 and k141_51_100)

24. SELt
   Selenate [extracellular space] <=> Selenate [cytosol]

25. Selenate transport via proton symport (periplasm) (SELtpp)
   2 H+ [periplasm] + Selenate [periplasm] => 2 H+ [cytosol] + Selenate [cytosol]
   Genes: k141_51_100 and k141_61_211
   MetaNetX MNXR104328

26. Selenite ABC transporter (periplasm) (SLNTabcpp)
   ATP [cytosol] + H2O [cytosol] + Selenite [periplasm] => ADP [cytosol] + H+ [cytosol] + Phosphate [cytosol] + Selenite [cytosol]
   Genes: k141_51_100 and k141_61_211

27. Selenite transport via proton symport (periplasm) (SLNTtpp)
   H+ [periplasm] + Selenite [periplasm] => H+ [cytosol] + Selenite [cytosol]
   Genes: k141_51_100 and k141_61_211
   MetaNetX MNXR104445

28. Sulfate transport via ABC system (periplasm) (SULabcpp), EC 3.6.3.25
   ATP [cytosol] + H2O [cytosol] + Sulfate [periplasm] => ADP [cytosol] + H+ [cytosol] + Phosphate [cytosol] + Sulfate [cytosol]
   Genes: k141_29_67 or k141_45_39 or k141_61_211 or (k141_51_100 and k141_57_107) or (k141_51_100 and k141_61_149) or (k141_51_100 and k141_61_211) or (k141_41_50 and k141_43_90 and k141_51_100)
   Rhea 10192, 10193; MetaNetX MNXR104655

29. Thiosulfate transport via ABC system (periplasm) (TSULabcpp), EC 3.6.3.25
   ATP [cytosol] + H2O [cytosol] + Thiosulfate [periplasm] => ADP [cytosol] + H+ [cytosol] + Phosphate [cytosol] + Thiosulfate [cytosol]
   Genes: k141_29_67 or k141_61_211 or (k141_51_100 and k141_57_107) or (k141_51_100 and k141_61_149) or (k141_51_100 and k141_61_211) or (k141_41_50 and k141_43_90 and k141_51_100)
   Rhea 29871, 29872; MetaNetX MNXR104964

30. Cadmium (Cd+2) ABC transporter (periplasm) (CD2abcpp), EC 3.6.3.3, 3.6.3.46
   ATP [cytosol] + Cadmium [cytosol] + H2O [cytosol] => ADP [cytosol] + Cadmium [periplasm] + H+ [cytosol] + Phosphate [cytosol]
   Genes: k141_31_12 or k141_51_63
   Rhea 12132, 12133; MetaNetX MNXR96495

31. Cadmium (+2) transport in via permease (no H+) (CD2tpp)
   Cadmium [periplasm] => Cadmium [cytosol]
   Rhea 28707, 28708; MetaNetX MNXR96499

32. Cadmium (Cd+2) transport out via proton antiport (periplasm) (CD2t3pp)
   Cadmium [cytosol] + H+ [periplasm] => Cadmium [periplasm] + H+ [cytosol]
   Genes: k141_43_97
   Rhea 28739, 28740; MetaNetX MNXR96497

33. Chloride transport out via proton antiport (2:1) (periplasm) (CLt3_2pp)
   2 Chloride [cytosol] + H+ [periplasm] => 2 Chloride [periplasm] + H+ [cytosol]
   Genes: k141_45_27 or k141_51_75
   Rhea 29567, 29568; MetaNetX MNXR96796

34. Chloride ion transport in via diffusion (periplasm) (CLtipp)
   Chloride [periplasm] => Chloride [cytosol]
   Genes: k141_51_75

35. Cobalt (Co+2) ABC transporter (periplasm) (COBALT2abcpp)
   ATP [cytosol] + Co2+ [cytosol] + H2O [cytosol] => ADP [cytosol] + Co2+ [periplasm] + H+ [cytosol] + Phosphate [cytosol]
   Genes: k141_31_12 or k141_51_63 or (k141_29_43 and k141_57_185)
   Rhea 32779, 32780; MetaNetX MNXR96819

36. Cobalt II transport via ABC system periplasm I (Cobalt2abcppI)
   ATP [cytosol] + Co2+ [periplasm] + H2O [cytosol] => ADP [cytosol] + Co2+ [cytosol] + H+ [cytosol] + Phosphate [cytosol]
   Genes: k141_34_72 or (k141_29_43 and k141_57_185)
   Rhea 32779, 32780; MetaNetX MNXR96862

37. Cobalt (Co+2) transport out via proton antiport (periplasm) (COBALT2t3pp)
   Co2+ [cytosol] + H+ [periplasm] => Co2+ [periplasm] + H+ [cytosol]
   Genes: k141_43_97
   MetaNetX MNXR96820

38. Potassium transport in via proton symport (periplasm) (Kt2pp)
   H+ [periplasm] + Potassium [periplasm] => H+ [cytosol] + Potassium [cytosol]
   Genes: k141_41_7 or k141_57_190
   Rhea 28490, 28491; MetaNetX MNXR100951

39. Potassium transport out via proton antiport (periplasm) (Kt3pp)
   H+ [periplasm] + Potassium [cytosol] => H+ [cytosol] + Potassium [periplasm]
   Genes: k141_51_150
   Rhea 29467, 29468; MetaNetX MNXR100939

40. Manganese (Mn+2) transport out via proton antiport (periplasm) (MN2t3pp)
   H+ [periplasm] + Manganese [cytosol] => H+ [cytosol] + Manganese [periplasm]
   Genes: k141_43_97
   MetaNetX MNXR101669

41. Manganese Mn2 transport via ABC system periplasm (MNabc_1), EC 3.6.3.35
   ATP [cytosol] + H2O [cytosol] + Manganese [periplasm] => ADP [cytosol] + H+ [cytosol] + Manganese [cytosol] + Phosphate [cytosol]
   Genes: k141_35_155 or k141_57_129 or (k141_35_155 and k141_35_156)
   Rhea 17365, 17366; MetaNetX MNXR101680

42. Nickle (Ni+2) ABC transporter (periplasm) (NI2abcpp), EC 3.6.3.24
   ATP [cytosol] + H2O [cytosol] + Nickel [cytosol] => ADP [cytosol] + H+ [cytosol] + Nickel [periplasm] + Phosphate [cytosol]
   Genes: k141_31_12 or k141_35_84 or k141_51_63 or k141_61_229
   Rhea 15557, 15558; MetaNetX MNXR101955

43. Nickel transport via ABC system (uptake, periplasm) (NI2uabcpp), EC 3.6.3.24
   ATP [cytosol] + H2O [cytosol] + Nickel [periplasm] => ADP [cytosol] + H+ [cytosol] + Nickel [cytosol] + Phosphate [cytosol]
   Genes: k141_34_72 or k141_43_151 or k141_43_160 or (k141_29_43 and k141_57_185) or (k141_43_119 and k141_43_153) or (k141_61_227 and k141_61_228) or (k141_35_129 and k141_43_119 and k141_43_153) or (k141_35_84 and k141_43_153 and k141_61_226 and k141_61_227 and k141_61_229)
   Rhea 15557, 15558; MetaNetX MNXR101959

44. Nickle (Ni+2) transport out via proton antiport (periplasm) (NI2t3pp)
   H+ [periplasm] + Nickel [cytosol] => H+ [cytosol] + Nickel [periplasm]
   Genes: k141_43_97
   MetaNetX MNXR101956

45. Zinc (Zn+2) ABC transporter, efflux (periplasm) (ZN2abcpp), EC 3.6.3.5
   ATP [cytosol] + H2O [cytosol] + Zinc [cytosol] => ADP [cytosol] + H+ [cytosol] + Phosphate [cytosol] + Zinc [periplasm]
   Genes: k141_31_12 or k141_51_63
   Rhea 20621, 20622; MetaNetX MNXR105277

46. Zinc (Zn+2) transport via ABC system (periplasm) (ZNabcpp), EC 3.6.3.5
   ATP [cytosol] + H2O [cytosol] + Zinc [periplasm] => ADP [cytosol] + H+ [cytosol] + Phosphate [cytosol] + Zinc [cytosol]
   Genes: k141_35_155 or k141_35_69
   Rhea 29795, 29796; MetaNetX MNXR105281

47. Zinc (Zn+2) transport out via proton antiport (periplasm) (ZN2t3pp)
   H+ [periplasm] + Zinc [cytosol] => H+ [cytosol] + Zinc [periplasm]
   Genes: k141_43_97
   Rhea 28839, 28840; MetaNetX MNXR105278

Genes: k141_31_12, k141_51_63, k141_43_97, k141_45_27, k141_51_75, k141_29_43, k141_57_185, k141_34_72, k141_34_88, k141_35_155, k141_35_156, k141_46_98, k141_17_31, k141_57_179, k141_43_90, k141_61_149, k141_41_7, k141_57_190, k141_51_150, k141_43_160, k141_45_15, k141_57_129, k141_34_62, k141_51_151, k141_35_84, k141_61_229, k141_43_151, k141_43_119, k141_43_153, k141_61_227, k141_61_228, k141_35_129, k141_61_226, k141_61_24, k141_61_26, k141_61_25, k141_61_23, k141_51_100, k141_61_211, k141_41_50, k141_29_67, k141_45_39, k141_57_107, k141_35_69